EMBL GEMs Bacillus jeddahensis JCE: Valine, leucine and isoleucine degradation
Organism: Bacillus jeddahensis JCE
7 reactions and 9 genes.
The model file names no subsystems; reactions are grouped by the subsystem or pathway that their identifiers have in BiGG, VMH, KEGG or MetaCyc, so a group may be only a fragment of its pathway.

- H2O + 2-Methylprop-2-enoyl-CoA → (S)-3-Hydroxyisobutyryl-CoA in the cytosol. 3-hydroxyacyl-CoA dehydratase (3-hydroxyisobutyryl-CoA) (mitochondria) (EC 4.2.1.17), no gene assigned.
- H2O + Trans-2-Methylbut-2-enoyl-CoA ⇌ (S)-3-Hydroxy-2-methylbutyryl-CoA in the cytosol. 2 Methylprop 2 enoyl CoA  2 Methylbut 2 enoyl CoA (EC 4.2.1.17), encoded by WP_040204473.1 or WP_040207724.1.
- NAD+ + (S)-3-Hydroxy-2-methylbutyryl-CoA ⇌ H+ + NADH + 2-Methyl-3-acetoacetyl-CoA in the cytosol. 3 hydroxyacyl CoA dehydrogenase  2 Methylacetoacetyl CoA (EC 1.1.1.35), encoded by WP_040204002.1.
- CoA + 2-Methyl-3-acetoacetyl-CoA → Acetyl-CoA + Propanoyl-CoA in the cytosol. 2-Methylacetyl-CoA thiolase (EC 2.3.1.9), encoded by WP_040203956.1 or WP_040209436.1.
- 4-Methyl-2-oxopentanoate + CoA + NAD+ → CO2 + NADH + Isovaleryl-CoA in the cytosol. 2-oxoisovalerate dehydrogenase (acylating; 4-methyl-2-oxopentaoate) (EC 1.2.1.25), encoded by WP_040208188.1 and WP_040208190.1 and WP_040208191.1 and WP_040208193.1.
- 3-Methyl-2-oxobutanoate + CoA + NAD+ → CO2 + NADH + Isobutyryl-CoA in the cytosol. 2-oxoisovalerate dehydrogenase (acylating; 3-methyl-2-oxobutanoate) (EC 1.2.1.25), encoded by WP_040208188.1 and WP_040208190.1 and WP_040208191.1 and WP_040208193.1.
- (S)-3-Methyl-2-oxopentanoate + CoA + NAD+ → CO2 + NADH + 2-Methylbutanoyl-CoA in the cytosol. 2-oxoisovalerate dehydrogenase (acylating; 3-methyl-2-oxopentanoate) (EC 1.2.1.25), encoded by WP_040208188.1 and WP_040208190.1 and WP_040208191.1 and WP_040208193.1.